Metabolic pathways - Bacillus cereus G9842 (part 7 of 8)
KEGG pathway bcg01100
Organism: Bacillus cereus G9842 (Prokaryotes > Bacteria > Bacilli > Bacillus)
Genes are placed on KEGG's reference pathway by orthology. The organism may not use every step.

## Further reactions
- UMP <=> Uridine. UTP + Uridine <=> UDP + UMP (R00967). Catalysed by uridine kinase: udk, BCG9842_B2183, BCG9842_B2233.
- UMP <=> Uridine. GTP + Uridine <=> GDP + UMP (R00968, EC 2.7.1.48). Catalysed by uridine kinase: udk, BCG9842_B2183, BCG9842_B2233.
- UMP <=> Uridine. ITP + Uridine <=> IDP + UMP (R00970). Catalysed by uridine kinase: udk, BCG9842_B2183, BCG9842_B2233.
- UMP <=> Uridine. dGTP + Uridine <=> dGDP + UMP (R01880). Catalysed by uridine kinase: udk, BCG9842_B2183, BCG9842_B2233.
- UMP <=> Uridine. dTTP + Uridine <=> dTDP + UMP (R02097). Catalysed by uridine kinase: udk, BCG9842_B2183, BCG9842_B2233.
- UMP <=> Uridine. dCTP + Uridine <=> dCDP + UMP (R02327). Catalysed by uridine kinase: udk, BCG9842_B2183, BCG9842_B2233.
- UMP <=> Uridine. dUTP + Uridine <=> dUDP + UMP (R02332). Catalysed by uridine kinase: udk, BCG9842_B2183, BCG9842_B2233.
- Thiamin diphosphate <=> Thiamin monophosphate. Thiamin diphosphate + H2O <=> Thiamin monophosphate + Orthophosphate (R00615, EC 3.6.1.-). Catalysed by ribosome biogenesis GTPase / thiamine phosphate phosphatase: BCG9842_B1283, rsgA.
- Thiamin diphosphate <=> Thiamin triphosphate. Thiamin diphosphate + ADP <=> Thiamin triphosphate + AMP (R11319, EC 2.7.4.3). Catalysed by adenylate kinase: adk.
- 1-Phosphatidyl-D-myo-inositol <=> Inositol 1-phosphate. 1-Phosphatidyl-D-myo-inositol + H2O <=> Inositol 1-phosphate + 1,2-Diacyl-sn-glycerol (R03332, EC 3.1.4.3, 4.6.1.13). Catalysed by phospholipase C: plC (BCG9842_B4629); 1-phosphatidylinositol phosphodiesterase: BCG9842_B1438, BCG9842_B1713.
- Inositol 1-phosphate <=> myo-Inositol. Inositol 1-phosphate + H2O <=> myo-Inositol + Orthophosphate (R01185, EC 3.1.3.25). Catalysed by myo-inositol-1(or 4)-monophosphatase: BCG9842_B1179.
- Links Menaquinol and Menaquinone. 2 Menaquinol + Oxygen + n H+ <=> 2 Menaquinone + 2 H2O + n H+ (R09492, EC 7.1.1.5). Catalysed by cytochrome aa3-600 menaquinol oxidase subunit II: qoxA (BCG9842_B4600); cytochrome aa3-600 menaquinol oxidase subunit I: qoxB (BCG9842_B4601); cytochrome aa3-600 menaquinol oxidase subunit III: qoxC (BCG9842_B4602); cytochrome aa3-600 menaquinol oxidase subunit IV: qoxD (BCG9842_B4603).
- Menaquinone <=> Menaquinol. Menaquinone + H+ + NADH <=> Menaquinol + NAD+ (R02964, EC 1.6.5.2). Catalysed by NAD(P)H dehydrogenase (quinone): BCG9842_B0139, BCG9842_B1921.
- 2-Polyprenyl-6-methoxy-1,4-benzoquinone <=> 2-Polyprenyl-3-methyl-6-methoxy-1,4-benzoquinone. 2-Polyprenyl-6-methoxy-1,4-benzoquinone + S-Adenosyl-L-methionine <=> 2-Polyprenyl-3-methyl-6-methoxy-1,4-benzoquinone + S-Adenosyl-L-homocysteine (R08774). Catalysed by demethylmenaquinone methyltransferase / 2-methoxy-6-polyprenyl-1,4-benzoquinol methylase: menG.
- Links Ubiquinol and Ubiquinone. 2 Ubiquinol + Oxygen + 4 H+ <=> 2 Ubiquinone + 2 H2O + 4 H+ (R11325, EC 7.1.1.7). Catalysed by cytochrome bd ubiquinol oxidase subunit I: cydA2 (BCG9842_B0319), cydA1 (BCG9842_B3385), cydA3 (BCG9842_B5615); cytochrome bd ubiquinol oxidase subunit II: cydB2 (BCG9842_B0318), BCG9842_B1158, cydB1 (BCG9842_B3384), BCG9842_B5614.
- L-Homocysteine <=> Hydrogen sulfide. L-Homocysteine + H2O <=> Hydrogen sulfide + Ammonia + 2-Oxobutanoate (R01283, EC 4.4.1.2). Catalysed by cystathionine gamma-lyase / homocysteine desulfhydrase: BCG9842_B0745.
- meso-2,6-Diaminoheptanedioate <=> UDP-N-acetylmuramoyl-L-alanyl-gamma-D-glutamyl-meso-2,6-diaminopimelate. ATP + UDP-N-acetylmuramoyl-L-alanyl-D-glutamate + meso-2,6-Diaminoheptanedioate <=> ADP + Orthophosphate + UDP-N-acetylmuramoyl-L-alanyl-gamma-D-glutamyl-meso-2,6-diaminopimelate (R02788, EC 6.3.2.13). Catalysed by UDP-N-acetylmuramoyl-L-alanyl-D-glutamate--2,6-diaminopimelate ligase: murE (BCG9842_B1226).
- UDP-N-acetylmuramoyl-L-alanyl-gamma-D-glutamyl-meso-2,6-diaminopimelate <=> UDP-N-acetylmuramoyl-L-alanyl-D-glutamyl-6-carboxy-L-lysyl-D-alanyl-D-alanine. ATP + UDP-N-acetylmuramoyl-L-alanyl-gamma-D-glutamyl-meso-2,6-diaminopimelate + D-Alanyl-D-alanine <=> ADP + Orthophosphate + UDP-N-acetylmuramoyl-L-alanyl-D-glutamyl-6-carboxy-L-lysyl-D-alanyl-D-alanine (R04617, EC 6.3.2.10). Catalysed by UDP-N-acetylmuramoyl-tripeptide--D-alanyl-D-alanine ligase: murF (BCG9842_B5064).
- UDP-N-acetylmuramoyl-L-alanyl-D-glutamyl-6-carboxy-L-lysyl-D-alanyl-D-alanine <=> Undecaprenyl-diphospho-N-acetylmuramoyl-L-alanyl-D-glutamyl-meso-2,6-diaminopimeloyl-D-alanyl-D-alanine. UDP-N-acetylmuramoyl-L-alanyl-D-glutamyl-6-carboxy-L-lysyl-D-alanyl-D-alanine + di-trans,poly-cis-Undecaprenyl phosphate <=> UMP + Undecaprenyl-diphospho-N-acetylmuramoyl-L-alanyl-D-glutamyl-meso-2,6-diaminopimeloyl-D-alanyl-D-alanine (R05630, EC 2.7.8.13). Catalysed by phospho-N-acetylmuramoyl-pentapeptide-transferase: mraY (BCG9842_B1227).
- Undecaprenyl-diphospho-N-acetylmuramoyl-L-alanyl-D-glutamyl-meso-2,6-diaminopimeloyl-D-alanyl-D-alanine <=> Undecaprenyl-diphospho-N-acetylmuramoyl-(N-acetylglucosamine)-L-alanyl-D-glutamyl-meso-2,6-diaminopimeloyl-D-alanyl-D-alanine. Undecaprenyl-diphospho-N-acetylmuramoyl-L-alanyl-D-glutamyl-meso-2,6-diaminopimeloyl-D-alanyl-D-alanine + UDP-N-acetyl-alpha-D-glucosamine <=> Undecaprenyl-diphospho-N-acetylmuramoyl-(N-acetylglucosamine)-L-alanyl-D-glutamyl-meso-2,6-diaminopimeloyl-D-alanyl-D-alanine + UDP (R05032, EC 2.4.1.227). Catalysed by UDP-N-acetylglucosamine--N-acetylmuramyl-(pentapeptide) pyrophosphoryl-undecaprenol N-acetylglucosamine transferase: murG2 (BCG9842_B0869), murG1 (BCG9842_B1230), murG (BCG9842_B1450).
- Sucrose <=> D-Glucose + D-Fructose. Sucrose + H2O <=> D-Fructose + D-Glucose (R00801, EC 3.2.1.10, 3.2.1.20). Catalysed by oligo-1,6-glucosidase: malL; alpha-glucosidase: BCG9842_B4891.
- alpha,alpha'-Trehalose 6-phosphate <=> D-Glucose. H2O + alpha,alpha'-Trehalose 6-phosphate <=> D-Glucose + D-Glucose 6-phosphate (R00837, EC 3.2.1.93). Catalysed by trehalose-6-phosphate hydrolase: treC (BCG9842_B4669).
- Cellulose <=> Cellodextrin. Cellulose + H2O <=> Cellulose + Cellodextrin (R11307, EC 3.2.1.4). Catalysed by endoglucanase: BCG9842_B1694.
- Cellodextrin <=> Cellobiose (R11308, EC 3.2.1.4). Catalysed by endoglucanase: BCG9842_B1694.
- D-Glucuronolactone <=> D-Glucarate. D-Glucuronolactone + NAD+ + 2 H2O <=> D-Glucarate + NADH + H+ (R02957, EC 1.2.1.3). Catalysed by aldehyde dehydrogenase (NAD+): dhaS, BCG9842_B2450, BCG9842_B4008.
- O-Succinyl-L-homoserine <=> 2-Oxobutanoate. O-Succinyl-L-homoserine + H2O <=> 2-Oxobutanoate + Succinate + Ammonia (R00999, EC 2.5.1.48). Catalysed by cystathionine gamma-synthase: metI.
- O-Succinyl-L-homoserine <=> L-Homocysteine. O-Succinyl-L-homoserine + Hydrogen sulfide <=> L-Homocysteine + Succinate (R01288, EC 2.5.1.48). Catalysed by cystathionine gamma-synthase: metI.
- Indolepyruvate <=> Indole-3-acetaldehyde. Indolepyruvate <=> Indole-3-acetaldehyde + CO2 (R01974, EC 4.1.1.74). Catalysed by indolepyruvate decarboxylase: BCG9842_B2896.
- Indole-3-acetaldehyde <=> Indole-3-acetate. Indole-3-acetaldehyde + NAD+ + H2O <=> Indole-3-acetate + NADH + H+ (R02678, EC 1.2.1.3). Catalysed by aldehyde dehydrogenase (NAD+): dhaS, BCG9842_B2450, BCG9842_B4008.
- (Indol-3-yl)acetamide <=> Indole-3-acetate. (Indol-3-yl)acetamide + H2O <=> Indole-3-acetate + Ammonia (R03096, EC 3.5.1.4). Catalysed by amidase: BCG9842_B2755, BCG9842_B3247, BCG9842_B3418.
- L-Formylkynurenine <=> Formylanthranilate. L-Formylkynurenine + H2O <=> Formylanthranilate + L-Alanine (R03936, EC 3.7.1.3). Catalysed by kynureninase: kynU.
- Formylanthranilate <=> Anthranilate. Formylanthranilate + H2O <=> Formate + Anthranilate (R00988, EC 3.5.1.9). Catalysed by arylformamidase: kynB.
- Anthranilate <=> L-Kynurenine. L-Kynurenine + H2O <=> Anthranilate + L-Alanine (R00987, EC 3.7.1.3). Catalysed by kynureninase: kynU.
- 3-Hydroxyanthranilate <=> Cinnavalininate. 2 3-Hydroxyanthranilate + 4 Oxygen <=> Cinnavalininate + 2 Superoxide + 2 Hydrogen peroxide + 2 H+ (R02670, EC 1.11.1.6). Catalysed by catalase: BCG9842_B0344, BCG9842_B2220, katB (BCG9842_B4132), BCG9842_B4438.
- Nicotinate D-ribonucleotide <=> Nicotinate. Nicotinate D-ribonucleotide + Diphosphate + ADP + Orthophosphate <=> Nicotinate + 5-Phospho-alpha-D-ribose 1-diphosphate + ATP + H2O + H+ (R01724, EC 6.3.4.21). Catalysed by nicotinate phosphoribosyltransferase: BCG9842_B0436, BCG9842_B4703.
- Nicotinate D-ribonucleotide <=> Nicotinate D-ribonucleoside. Nicotinate D-ribonucleotide + H2O <=> Nicotinate D-ribonucleoside + Orthophosphate (R03346, EC 3.1.3.5). Catalysed by 5'-nucleotidase: BCG9842_B0120, BCG9842_B1027; 5'-nucleotidase / UDP-sugar diphosphatase: BCG9842_B2091.
- Nicotinate D-ribonucleoside <=> Nicotinate. Nicotinate D-ribonucleoside + Orthophosphate <=> Nicotinate + alpha-D-Ribose 1-phosphate + H+ (R02295, EC 2.4.2.1). Catalysed by purine-nucleoside phosphorylase: BCG9842_B1041; purine-nucleoside phosphorylase: deoD.
- NAD+ <=> NADP+. ATP + NAD+ <=> ADP + NADP+ (R00104, EC 2.7.1.23). Catalysed by NAD+ kinase: BCG9842_B0484, BCG9842_B4087.
- NAD+ <=> Nicotinamide. NAD+ + Histone N6-acetyl-L-lysine + H2O <=> Nicotinamide + Histone-L-lysine + O-Acetyl-ADP-ribose + H+ (R10633, EC 2.3.1.286). Catalysed by NAD-dependent protein deacetylase/lipoamidase: BCG9842_B2154.
- NAD+ <=> Nicotinamide. NAD+ + Protein N6-acetyl-L-lysine + H2O <=> Nicotinamide + Protein lysine + O-Acetyl-ADP-ribose + H+ (R10634, EC 2.3.1.286). Catalysed by NAD-dependent protein deacetylase/lipoamidase: BCG9842_B2154.
- dGDP <=> dGTP. dGTP + Pyruvate <=> dGDP + Phosphoenolpyruvate (R01858, EC 2.7.1.40). Catalysed by pyruvate kinase: pyk, pykA1.
- dGDP <=> dGMP. ATP + dGMP <=> ADP + dGDP (R02090, EC 2.7.4.8). Catalysed by guanylate kinase: BCG9842_B1273.
- dCDP <=> dCMP. ATP + dCMP <=> ADP + dCDP (R01665, EC 2.7.4.25). Catalysed by CMP/dCMP kinase: cmk.
- 4-Methyl-2-oxopentanoate <=> L-Leucine. L-Leucine + H2O + NAD+ <=> 4-Methyl-2-oxopentanoate + Ammonia + NADH + H+ (R01088, EC 1.4.1.9). Catalysed by leucine dehydrogenase: BCG9842_B0959.
- Links Enzyme N6-(lipoyl)lysine + 4-Methyl-2-oxopentanoate and [Dihydrolipoyllysine-residue (2-methylpropanoyl)transferase] S-(3-methylbutanoyl)dihydrolipoyllysine. 4-Methyl-2-oxopentanoate + Enzyme N6-(lipoyl)lysine <=> [Dihydrolipoyllysine-residue (2-methylpropanoyl)transferase] S-(3-methylbutanoyl)dihydrolipoyllysine + CO2 (R01702, EC 1.2.4.4). Catalysed by 2-oxoisovalerate dehydrogenase E1 component subunit alpha: bfmbAa; 2-oxoisovalerate dehydrogenase E1 component subunit beta: bfmbAb.
- L-Alanine <=> Pyruvate. L-Alanine + NAD+ + H2O <=> Pyruvate + Ammonia + NADH + H+ (R00396, EC 1.4.1.1). Catalysed by alanine dehydrogenase: ald2 (BCG9842_B0504), ald1 (BCG9842_B4707).
- L-Alanine <=> D-Alanine (R00401, EC 5.1.1.1). Catalysed by alanine racemase: dal2 (BCG9842_B3236), dal1 (BCG9842_B5058).
- 2,3-Dihydroxytoluene <=> 2-Hydroxy-6-keto-2,4-heptadienoate. 2,3-Dihydroxytoluene + Oxygen <=> 2-Hydroxy-6-keto-2,4-heptadienoate (R04089, EC 1.13.11.2). Catalysed by catechol 2,3-dioxygenase: BCG9842_B0757, BCG9842_B1677.
- Formate <=> CO2. Formate + NAD+ <=> H+ + CO2 + NADH (R00519, EC 1.17.1.9). Catalysed by formate dehydrogenase major subunit: BCG9842_B1636, BCG9842_B4710.
- Formate <=> Oxalate. Oxalate <=> Formate + CO2 (R00522, EC 4.1.1.2). Catalysed by oxalate decarboxylase: BCG9842_B4237.
- L-Citrulline <=> L-Arginine. L-Arginine + H2O <=> L-Citrulline + Ammonia (R00552, EC 3.5.3.6). Catalysed by arginine deiminase: arcA (BCG9842_B4898).
- N(omega)-Hydroxyarginine <=> Nitric oxide. 2 N(omega)-Hydroxyarginine + Reduced flavodoxin + 2 Oxygen <=> 2 L-Citrulline + 2 Nitric oxide + Oxidized flavodoxin + 2 H2O (R11713, EC 1.14.14.47). Catalysed by nitric-oxide synthase, bacterial: nos (BCG9842_B5379).
- 4-Guanidinobutanamide <=> 4-Guanidinobutanoate. 4-Guanidinobutanamide + H2O <=> 4-Guanidinobutanoate + Ammonia (R03180, EC 3.5.1.4). Catalysed by amidase: BCG9842_B2755, BCG9842_B3247, BCG9842_B3418.
- L-Arginine <=> D-Arginine (R00567, EC 5.1.1.10). Catalysed by amino-acid racemase: BCG9842_B0374, BCG9842_B3120.
- D-Arginine <=> 5-Guanidino-2-oxopentanoate. D-Arginine + 2-Oxo acid <=> 5-Guanidino-2-oxopentanoate + D-Amino acid (R02924, EC 2.6.1.21). Catalysed by D-alanine transaminase: dat1, dat2.
- L-Arginine <=> N(omega)-Hydroxyarginine. 2 L-Arginine + 2 Reduced flavodoxin + 2 Oxygen <=> 2 N(omega)-Hydroxyarginine + 2 Oxidized flavodoxin + 2 H2O (R11712, EC 1.14.14.47). Catalysed by nitric-oxide synthase, bacterial: nos.
- L-Citrulline <=> L-Arginine. 2 L-Arginine + 3 Reduced flavodoxin + 4 Oxygen <=> 2 L-Citrulline + 2 Nitric oxide + 3 Oxidized flavodoxin + 4 H2O (R11711, EC 1.14.14.47). Catalysed by nitric-oxide synthase, bacterial: nos.
- Indole <=> L-Tryptophan. L-Serine + Indole <=> L-Tryptophan + H2O (R00674, EC 4.2.1.20). Catalysed by tryptophan synthase alpha chain: trpA; tryptophan synthase beta chain: trpB.
- Pyridoxamine phosphate <=> Pyridoxamine. ATP + Pyridoxamine <=> ADP + Pyridoxamine phosphate (R02493, EC 2.7.1.35). Catalysed by pyridoxine kinase: thiD2.
- D-Glucono-1,5-lactone <=> beta-D-Glucose. beta-D-Glucose + NAD+ <=> D-Glucono-1,5-lactone + NADH + H+ (R01520, EC 1.1.1.47). Catalysed by glucose 1-dehydrogenase: gdH (BCG9842_B0408).
- D-Glucono-1,5-lactone <=> beta-D-Glucose. beta-D-Glucose + NADP+ <=> D-Glucono-1,5-lactone + NADPH + H+ (R01521, EC 1.1.1.47). Catalysed by glucose 1-dehydrogenase: gdH.
- D-Gluconic acid <=> 6-Phospho-D-gluconate. ATP + D-Gluconic acid <=> ADP + 6-Phospho-D-gluconate (R01737, EC 2.7.1.12). Catalysed by gluconokinase: gntK_1 (BCG9842_B1847), gntK_2 (BCG9842_B3072).
- O-Phospho-L-serine <=> L-Cysteine. O-Phospho-L-serine + Hydrogen sulfide <=> L-Cysteine + Orthophosphate (R07274, EC 2.5.1.47). Catalysed by cysteine synthase: BCG9842_B2298, cysK2, cysK1.
- Thiamine <=> 5-(2-Hydroxyethyl)-4-methylthiazole + 4-Amino-5-hydroxymethyl-2-methylpyrimidine. Thiamine + H2O <=> 4-Amino-5-hydroxymethyl-2-methylpyrimidine + 5-(2-Hydroxyethyl)-4-methylthiazole + H+ (R02133, EC 3.5.99.2). Catalysed by thiaminase (transcriptional activator TenA): tenA (BCG9842_B2739), BCG9842_B4549.
- N-Formyl-4-amino-5-aminomethyl-2-methylpyrimidine <=> 4-Amino-5-aminomethyl-2-methylpyrimidine. N-Formyl-4-amino-5-aminomethyl-2-methylpyrimidine + H2O <=> 4-Amino-5-aminomethyl-2-methylpyrimidine + Formate (R11313, EC 3.5.1.-). Catalysed by formylaminopyrimidine deformylase: BCG9842_B4825.
- 4-Amino-5-aminomethyl-2-methylpyrimidine <=> 4-Amino-5-hydroxymethyl-2-methylpyrimidine. 4-Amino-5-aminomethyl-2-methylpyrimidine + H2O <=> 4-Amino-5-hydroxymethyl-2-methylpyrimidine + Ammonia (R09993, EC 3.5.99.2). Catalysed by thiaminase (transcriptional activator TenA): tenA, BCG9842_B4549.
- Tryptamine <=> Indole-3-acetaldehyde. Tryptamine + H2O + Oxygen <=> Indole-3-acetaldehyde + Ammonia + Hydrogen peroxide (R02173, EC 1.4.3.4). Catalysed by monoamine oxidase: BCG9842_B3289, BCG9842_B3414.
- Thymine <=> Thymidine. Thymidine + Orthophosphate <=> Thymine + 2-Deoxy-D-ribose 1-phosphate (R01570, EC 2.4.2.2). Catalysed by pyrimidine-nucleoside phosphorylase: pyn2, pyn1.
- Thymidine <=> dTMP. ATP + Thymidine <=> ADP + dTMP (R01567, EC 2.7.1.21). Catalysed by thymidine kinase: tdk (BCG9842_B5499).
- dTTP <=> dTMP. dTTP + H2O <=> dTMP + Diphosphate (R11323, EC 3.6.1.-). Catalysed by nucleoside triphosphate pyrophosphatase: maF.
- Thymidine <=> dTMP. dTMP + H2O <=> Thymidine + Orthophosphate (R01569, EC 3.1.3.5). Catalysed by 5'-nucleotidase: BCG9842_B0120, BCG9842_B1027; 5'-nucleotidase / UDP-sugar diphosphatase: BCG9842_B2091.
- 7,8-Diaminononanoate <=> 8-Amino-7-(carboxyamino)nonanoate. 7,8-Diaminononanoate + CO2 <=> 8-Amino-7-(carboxyamino)nonanoate (R12933, EC 6.3.3.3). Catalysed by dethiobiotin synthetase: bioD.
- 3-Hydroxypimeloyl-CoA <=> 3-Oxopimeloyl-CoA. 3-Hydroxypimeloyl-CoA + NAD+ <=> 3-Oxopimeloyl-CoA + NADH + H+ (R05305, EC 1.1.1.35). Catalysed by 3-hydroxyacyl-CoA dehydrogenase: BCG9842_B0094.
- 3-Oxopimeloyl-CoA <=> Glutaryl-CoA. 3-Oxopimeloyl-CoA + CoA <=> Glutaryl-CoA + Acetyl-CoA (R05586, EC 2.3.1.16). Catalysed by acetyl-CoA acyltransferase: BCG9842_B0095.
- Biotin <=> Biotinyl-5'-AMP. ATP + Biotin <=> Diphosphate + Biotinyl-5'-AMP (R01074, EC 6.3.4.15). Catalysed by BirA family transcriptional regulator, biotin operon repressor / biotin---[acetyl-CoA-carboxylase] ligase: birA (BCG9842_B3752).
- Biotinyl-5'-AMP <=> Holo-[carboxylase]. Biotinyl-5'-AMP + Apo-[carboxylase] <=> AMP + Holo-[carboxylase] (R05145, EC 6.3.4.15). Catalysed by BirA family transcriptional regulator, biotin operon repressor / biotin---[acetyl-CoA-carboxylase] ligase: birA.
- HCO3- <=> CO2. HCO3- + H+ <=> CO2 + H2O (R10092, EC 4.2.1.1). Catalysed by carbonic anhydrase: BCG9842_B0014, BCG9842_B0321.
- Starch <=> Dextrin. Starch <=> Dextrin + Maltose (R02112, EC 3.2.1.1, 3.2.1.133). Catalysed by alpha-amylase: amyS (BCG9842_B1758); cyclomaltodextrinase / maltogenic alpha-amylase / neopullulanase: BCG9842_B1119.
- Cyclomaltodextrin <=> Maltodextrin. Cyclomaltodextrin + H2O <=> Maltodextrin (R03122, EC 3.2.1.54). Catalysed by cyclomaltodextrinase / maltogenic alpha-amylase / neopullulanase: BCG9842_B1119.
- Maltodextrin <=> Maltose. Maltodextrin + H2O <=> Maltose (R11262, EC 3.2.1.1, 3.2.1.133). Catalysed by alpha-amylase: amyS; cyclomaltodextrinase / maltogenic alpha-amylase / neopullulanase: BCG9842_B1119.
- Maltose <=> D-Glucose. Maltose + H2O <=> 2 D-Glucose (R00028, EC 3.2.1.20). Catalysed by alpha-glucosidase: BCG9842_B4891.
- S-Adenosyl-L-homocysteine <=> S-Inosyl-L-homocysteine. S-Adenosyl-L-homocysteine + H2O <=> S-Inosyl-L-homocysteine + Ammonia (R00193, EC 3.5.4.28). Catalysed by 5-methylthioadenosine/S-adenosylhomocysteine deaminase: BCG9842_B3476.
- Tetrahydrobiopterin <=> 4a-Hydroxytetrahydrobiopterin. L-Phenylalanine + Tetrahydrobiopterin + Oxygen <=> L-Tyrosine + 4a-Hydroxytetrahydrobiopterin (R07211, EC 1.14.16.1). Catalysed by phenylalanine-4-hydroxylase: BCG9842_B0759.
- 4a-Hydroxytetrahydrobiopterin <=> Dihydrobiopterin. 4a-Hydroxytetrahydrobiopterin <=> Dihydrobiopterin + H2O (R04734, EC 4.2.1.96). Catalysed by 4a-hydroxytetrahydrobiopterin dehydratase: BCG9842_B0758.
- Tetrahydrobiopterin <=> 7,8-Dihydrobiopterin. Tetrahydrobiopterin + NADP+ <=> 7,8-Dihydrobiopterin + NADPH + H+ (R11765, EC 1.5.1.3). Catalysed by dihydrofolate reductase: dfrA.
- Tyramine <=> 4-Hydroxyphenylacetaldehyde. Tyramine + H2O + Oxygen <=> 4-Hydroxyphenylacetaldehyde + Ammonia + Hydrogen peroxide (R02382, EC 1.4.3.4). Catalysed by monoamine oxidase: BCG9842_B3289, BCG9842_B3414.
- N-Acylsphingosine <=> Sphingomyelin. Sphingomyelin + H2O <=> N-Acylsphingosine + Choline phosphate (R02541, EC 3.1.4.12). Catalysed by sphingomyelin phosphodiesterase: sph (BCG9842_B4628).
- Reduced FMN <=> FMN. Reduced FMN + NADP+ <=> FMN + NADPH + H+ (R05706, EC 1.5.1.38). Catalysed by FMN reductase (NADPH): BCG9842_B3660.
- S-(Hydroxymethyl)glutathione <=> S-Formylglutathione. S-(Hydroxymethyl)glutathione + NAD+ <=> S-Formylglutathione + NADH + H+ (R06983, EC 1.1.1.284). Catalysed by S-(hydroxymethyl)glutathione dehydrogenase / alcohol dehydrogenase: BCG9842_B2124.
- Molybdoenzyme molybdenum cofactor <=> Guanylyl molybdenum cofactor. Molybdoenzyme molybdenum cofactor + GTP <=> Guanylyl molybdenum cofactor + Diphosphate (R11581, EC 2.7.7.77). Catalysed by molybdenum cofactor guanylyltransferase: BCG9842_B0367.
- Dopamine <=> 3,4-Dihydroxyphenylacetaldehyde. Dopamine + H2O + Oxygen <=> 3,4-Dihydroxyphenylacetaldehyde + Ammonia + Hydrogen peroxide (R04300, EC 1.4.3.4). Catalysed by monoamine oxidase: BCG9842_B3289, BCG9842_B3414.
- 3-Methoxytyramine <=> 3-Methoxy-4-hydroxyphenylacetaldehyde. 3-Methoxytyramine + H2O + Oxygen <=> 3-Methoxy-4-hydroxyphenylacetaldehyde + Hydrogen peroxide + Ammonia (R04890, EC 1.4.3.4). Catalysed by monoamine oxidase: BCG9842_B3289, BCG9842_B3414.
- 5-Oxoproline <=> L-Glutamate. ATP + 5-Oxoproline + 2 H2O <=> ADP + Orthophosphate + L-Glutamate (R00251, EC 3.5.2.9). Catalysed by 5-oxoprolinase (ATP-hydrolysing) subunit A: BCG9842_B2150.
- Propanoate <=> Propanoyl-CoA. ATP + Propanoate + CoA <=> AMP + Diphosphate + Propanoyl-CoA (R00925, EC 6.2.1.1). Catalysed by acetyl-CoA synthetase: acsA, BCG9842_B0481, BCG9842_B2806.
- Propanoate <=> Propanoyl phosphate. ATP + Propanoate <=> ADP + Propanoyl phosphate (R01353, EC 2.7.2.1). Catalysed by acetate kinase: ackA.
- D-Tagatose 6-phosphate <=> D-Tagatose 1,6-bisphosphate. D-Tagatose 6-phosphate + ATP <=> D-Tagatose 1,6-bisphosphate + ADP (R03236, EC 2.7.1.11). Catalysed by 6-phosphofructokinase 1: pfkA.
- D-Tagatose 6-phosphate <=> D-Tagatose 1,6-bisphosphate. CTP + D-Tagatose 6-phosphate <=> CDP + D-Tagatose 1,6-bisphosphate (R03237, EC 2.7.1.11). Catalysed by 6-phosphofructokinase 1: pfkA.
- D-Tagatose 6-phosphate <=> D-Tagatose 1,6-bisphosphate. UTP + D-Tagatose 6-phosphate <=> UDP + D-Tagatose 1,6-bisphosphate (R03238, EC 2.7.1.11). Catalysed by 6-phosphofructokinase 1: pfkA.
- D-Tagatose 6-phosphate <=> D-Tagatose 1,6-bisphosphate. ITP + D-Tagatose 6-phosphate <=> IDP + D-Tagatose 1,6-bisphosphate (R03239, EC 2.7.1.11). Catalysed by 6-phosphofructokinase 1: pfkA.
- myo-Inositol 4-phosphate <=> myo-Inositol. myo-Inositol 4-phosphate + H2O <=> myo-Inositol + Orthophosphate (R01186, EC 3.1.3.25). Catalysed by myo-inositol-1(or 4)-monophosphatase: BCG9842_B1179.
- Agmatine <=> N-Carbamoylputrescine. Agmatine + H2O <=> N-Carbamoylputrescine + Ammonia (R01416, EC 3.5.3.12). Catalysed by agmatine deiminase: BCG9842_B1751, BCG9842_B1755.
- 4-Aminobutyraldehyde <=> 4-Aminobutanoate. 4-Aminobutyraldehyde + NADP+ + H2O <=> 4-Aminobutanoate + NADPH + H+ (R01986, EC 1.2.1.3). Catalysed by aldehyde dehydrogenase (NAD+): dhaS, BCG9842_B2450, BCG9842_B4008.
- 4-Aminobutyraldehyde <=> 4-Aminobutanoate. 4-Aminobutyraldehyde + NAD+ + H2O <=> 4-Aminobutanoate + NADH + H+ (R02549, EC 1.2.1.3). Catalysed by aldehyde dehydrogenase (NAD+): dhaS, BCG9842_B2450, BCG9842_B4008.
- Putrescine <=> N-Acetylputrescine. Acetyl-CoA + Putrescine <=> CoA + N-Acetylputrescine (R01154, EC 2.3.1.57). Catalysed by diamine N-acetyltransferase: speG (BCG9842_B0022), BCG9842_B2613, BCG9842_B3285.
- 5-Hydroxy-N-formylkynurenine <=> 5-Hydroxykynurenine. 5-Hydroxy-N-formylkynurenine + H2O <=> 5-Hydroxykynurenine + Formate (R04911, EC 3.5.1.9). Catalysed by arylformamidase: kynB.
- L-Noradrenaline <=> 3,4-Dihydroxymandelaldehyde. L-Noradrenaline + H2O + Oxygen <=> 3,4-Dihydroxymandelaldehyde + Ammonia + Hydrogen peroxide (R02532, EC 1.4.3.4). Catalysed by monoamine oxidase: BCG9842_B3289, BCG9842_B3414.
- 3,4-Dihydroxymandelaldehyde <=> L-Adrenaline. L-Adrenaline + H2O + Oxygen <=> 3,4-Dihydroxymandelaldehyde + Methylamine + Hydrogen peroxide (R02919, EC 1.4.3.4). Catalysed by monoamine oxidase: BCG9842_B3289, BCG9842_B3414.
- L-Metanephrine <=> 3-Methoxy-4-hydroxyphenylglycolaldehyde. L-Metanephrine + H2O + Oxygen <=> 3-Methoxy-4-hydroxyphenylglycolaldehyde + Hydrogen peroxide + Methylamine (R04894, EC 1.4.3.4). Catalysed by monoamine oxidase: BCG9842_B3289, BCG9842_B3414.
- 3,4-Dihydroxymandelaldehyde <=> 3,4-Dihydroxyphenylethyleneglycol. 3,4-Dihydroxyphenylethyleneglycol + NAD+ <=> 3,4-Dihydroxymandelaldehyde + NADH + H+ (R04880, EC 1.1.1.1). Catalysed by alcohol dehydrogenase: BCG9842_B1741, BCG9842_B2765; S-(hydroxymethyl)glutathione dehydrogenase / alcohol dehydrogenase: BCG9842_B2124; acetaldehyde dehydrogenase / alcohol dehydrogenase: BCG9842_B0746; alcohol dehydrogenase, propanol-preferring: BCG9842_B3075.
- L-Normetanephrine <=> 3-Methoxy-4-hydroxyphenylglycolaldehyde. L-Normetanephrine + H2O + Oxygen <=> 3-Methoxy-4-hydroxyphenylglycolaldehyde + Ammonia + Hydrogen peroxide (R04893, EC 1.4.3.4). Catalysed by monoamine oxidase: BCG9842_B3289, BCG9842_B3414.
- L-Glutamate 5-semialdehyde <=> L-Glutamate. L-Glutamate 5-semialdehyde + NAD+ + H2O <=> L-Glutamate + NADH + H+ (R00245, EC 1.2.1.88). Catalysed by 1-pyrroline-5-carboxylate dehydrogenase: BCG9842_B4965.
- 3'-Phosphoadenylyl sulfate <=> Adenylyl sulfate. 3'-Phosphoadenylyl sulfate + H2O <=> Adenylyl sulfate + Orthophosphate (R00508, EC 3.1.3.7). Catalysed by bifunctional oligoribonuclease and PAP phosphatase NrnA: BCG9842_B0520.
- sn-Glycerol 3-phosphate <=> Glycerone phosphate. sn-Glycerol 3-phosphate + NAD+ <=> Glycerone phosphate + NADH + H+ (R00842, EC 1.1.1.94). Catalysed by glycerol-3-phosphate dehydrogenase (NAD(P)+): gpsA (BCG9842_B3784).
- sn-Glycerol 3-phosphate <=> Glycerone phosphate. sn-Glycerol 3-phosphate + NADP+ <=> Glycerone phosphate + NADPH + H+ (R00844, EC 1.1.1.94). Catalysed by glycerol-3-phosphate dehydrogenase (NAD(P)+): gpsA.
- sn-Glycerol 3-phosphate <=> Glycerol. ATP + Glycerol <=> ADP + sn-Glycerol 3-phosphate (R00847, EC 2.7.1.30). Catalysed by glycerol kinase: glpK (BCG9842_B4233).
- sn-Glycerol 3-phosphate <=> Glycerone phosphate. sn-Glycerol 3-phosphate + FAD <=> Glycerone phosphate + FADH2 (R00848, EC 1.1.5.3). Catalysed by glycerol-3-phosphate dehydrogenase: glpD (BCG9842_B4232).
- sn-Glycerol 3-phosphate <=> 1-Acyl-sn-glycerol 3-phosphate. Acyl phosphate + sn-Glycerol 3-phosphate <=> 1-Acyl-sn-glycerol 3-phosphate + Orthophosphate (R12241, EC 2.3.1.275). Catalysed by acyl phosphate:glycerol-3-phosphate acyltransferase: BCG9842_B1603.
- 1,2-Diacyl-sn-glycerol <=> Phosphatidate. ATP + 1,2-Diacyl-sn-glycerol <=> ADP + Phosphatidate (R02240, EC 2.7.1.107). Catalysed by diacylglycerol kinase (ATP): BCG9842_B4951.
- 1,2-Diacyl-sn-glycerol <=> 3-D-Glucosyl-1,2-diacylglycerol. UDP-glucose + 1,2-Diacyl-sn-glycerol <=> UDP + 3-D-Glucosyl-1,2-diacylglycerol (R02689, EC 2.4.1.315). Catalysed by processive 1,2-diacylglycerol beta-glucosyltransferase: BCG9842_B4809.
- 3-D-Glucosyl-1,2-diacylglycerol <=> Diglucosyldiacylglycerol. 3-D-Glucosyl-1,2-diacylglycerol + UDP-glucose <=> Diglucosyldiacylglycerol + UDP (R04377, EC 2.4.1.315). Catalysed by processive 1,2-diacylglycerol beta-glucosyltransferase: BCG9842_B4809.
- Diglucosyldiacylglycerol <=> Glycerophosphoglycoglycerolipid. Phosphatidylglycerol + Diglucosyldiacylglycerol <=> 1,2-Diacyl-sn-glycerol + Glycerophosphoglycoglycerolipid (R05081, EC 2.7.8.20). Catalysed by lipoteichoic acid synthase: BCG9842_B1434, BCG9842_B2289, BCG9842_B3874, BCG9842_B5606.
- alpha-Kojibiosyldiacylglycerol <=> Glycerophosphoglycoglycerolipid. Phosphatidylglycerol + alpha-Kojibiosyldiacylglycerol <=> 1,2-Diacyl-sn-glycerol + Glycerophosphoglycoglycerolipid (R10849, EC 2.7.8.20). Catalysed by lipoteichoic acid synthase: BCG9842_B1434, BCG9842_B2289, BCG9842_B3874, BCG9842_B5606.
- N-Acetyl-D-glucosamine 6-phosphate <=> D-Glucosamine 6-phosphate. N-Acetyl-D-glucosamine 6-phosphate + H2O <=> D-Glucosamine 6-phosphate + Acetate (R02059, EC 3.5.1.25). Catalysed by N-acetylglucosamine-6-phosphate deacetylase: nagA (BCG9842_B1074).
- N-Acetyl-D-glucosamine 6-phosphate <=> N-Acetylmuramic acid 6-phosphate. (R)-Lactate + N-Acetyl-D-glucosamine 6-phosphate <=> N-Acetylmuramic acid 6-phosphate + H2O (R08555, EC 4.2.1.126). Catalysed by N-acetylmuramic acid 6-phosphate etherase: BCG9842_B4459.
- 3-(Methylthio)propanoate <=> 1,2-Dihydroxy-5-(methylthio)pent-1-en-3-one. 1,2-Dihydroxy-5-(methylthio)pent-1-en-3-one + Oxygen <=> 3-(Methylthio)propanoate + Formate + CO (R07363, EC 1.13.11.53). Catalysed by 1,2-dihydroxy-3-keto-5-methylthiopentene dioxygenase: BCG9842_B1090.
- CDP-diacylglycerol <=> Phosphatidylglycerophosphate. CDP-diacylglycerol + sn-Glycerol 3-phosphate <=> CMP + Phosphatidylglycerophosphate (R01801, EC 2.7.8.5). Catalysed by CDP-diacylglycerol---glycerol-3-phosphate 3-phosphatidyltransferase: pgsA (BCG9842_B1419).
- Cardiolipin <=> Phosphatidylglycerol. 2 Phosphatidylglycerol <=> Cardiolipin + Glycerol (R07390, EC 2.7.8.-). Catalysed by cardiolipin synthase A/B: BCG9842_B3264, BCG9842_B3533, cls2 (BCG9842_B4096), cls1 (BCG9842_B4675), BCG9842_B5483.
- D-Glucose 6-phosphate <=> D-Glucose. ATP + D-Glucose <=> ADP + D-Glucose 6-phosphate (R00299, EC 2.7.1.2). Catalysed by glucokinase: glcK.
- D-Glucose 6-phosphate <=> D-Fructose 6-phosphate (R00771, EC 5.3.1.9). Catalysed by glucose-6-phosphate isomerase: pgi.
- D-Ornithine <=> 5-Amino-2-oxopentanoic acid. D-Ornithine + 2-Oxo acid <=> 5-Amino-2-oxopentanoic acid + D-Amino acid (R02459, EC 2.6.1.21). Catalysed by D-alanine transaminase: dat1, dat2.
- Cys-Gly <=> Glycine + L-Cysteine. Cys-Gly + H2O <=> L-Cysteine + Glycine (R00899, EC 3.4.11.1, 3.4.13.-). Catalysed by leucyl aminopeptidase: pepA (BCG9842_B0181); dipeptidase D: pepD (BCG9842_B2888).
- R-S-Cysteinylglycine <=> S-Substituted L-cysteine. R-S-Cysteinylglycine + H2O <=> S-Substituted L-cysteine + Glycine (R04951, EC 3.4.11.1, 3.4.13.-). Catalysed by leucyl aminopeptidase: pepA; dipeptidase D: pepD.
- Glutathione disulfide <=> Glutathione. Hydrogen peroxide + 2 Glutathione <=> Glutathione disulfide + 2 H2O (R00274, EC 1.11.1.9). Catalysed by glutathione peroxidase: bsaA (BCG9842_B3184).
- L-Fuculose 1-phosphate <=> Glycerone phosphate. L-Fuculose 1-phosphate <=> Glycerone phosphate + (S)-Lactaldehyde (R02262, EC 4.1.2.17). Catalysed by L-fuculose-phosphate aldolase: BCG9842_B4923.
- Nitroalkane <=> Nitrite. Ethylnitronate + Oxygen + Reduced FMN <=> Acetaldehyde + Nitrite + FMN + H2O (R00025, EC 1.13.12.16). Catalysed by nitronate monooxygenase: BCG9842_B3924.
- Peptide <=> L-Proline. Peptide + H2O <=> L-Proline + Peptide (R00135, EC 3.4.11.5). Catalysed by proline iminopeptidase: BCG9842_B0460, BCG9842_B2962, BCG9842_B3126.
